One subsystem of KBase model GCF_000987835.1, a genome-scale metabolic model of Sulfurovum lithotrophicum: 18 reactions and 11 genes.
The model file names no subsystems; reactions are grouped by the subsystem or pathway that their identifiers have in BiGG, VMH, KEGG or MetaCyc, so a group may be only a fragment of its pathway.

reaction | equation | compartment | EC | gene rule | PMID
phosphoenolpyruvate:D-arabinose-5-phosphate C-(1-carboxyvinyl)transferase (phosphate-hydrolysing, 2-carboxy-2-oxoethyl-forming) | H2O + Phosphoenolpyruvate + D-Arabinose5-phosphate => Phosphate + 3-Deoxy-D-manno-octulosonate8-phosphate | cytosol | 2.5.1.55, 4.1.2.16 | YH65_RS02470 | -
3-Deoxy-D-manno-octulosonate-8-phosphate 8-phosphohydrolase | H2O + 3-Deoxy-D-manno-octulosonate8-phosphate => Phosphate + KDO | cytosol | 3.1.3.45 | YH65_RS04685 | -
CTP:3-deoxy-D-manno-octulosonate cytidylyltransferase | CTP + KDO => PPi + H+ + CMP-KDO | cytosol | 2.7.7.38 | YH65_RS03610 | -
CMP-3-deoxy-D-manno-oct-2-ulosonate:(KDO)-lipid IVA 3-deoxy-D-manno-oct-2-ulosonate transferase | CMP-KDO + KDO-lipid IV(A) => CMP + H+ + kdo2-lipid iva | cytosol | 2.4.99.13 | - | -
Endotoxin Synthesis (lauroyl transferase) | kdo2-lipid iva + Dodecanoyl-ACP => Lauroyl-KDO2-lipid IV(A) + ACP | cytosol | 2.3.1.-, 2.3.1.241 | YH65_RS02235 | -
Endotoxin Synthesis (myristoyl transferase) | Lauroyl-KDO2-lipid IV(A) + Myristoyl-ACP => kdo2-lipid a + ACP | cytosol | 2.3.1.- | - | -
CMP-3-deoxy-D-manno-oct-2-ulosonate:lipid IVA 3-deoxy-D-manno-oct-2-ulosonate transferase | CMP-KDO + Lipid IV(A) => CMP + H+ + KDO-lipid IV(A) | cytosol | 2.4.99.12 | - | -
(R)-3-Hydroxytetradecanoly-[acyl-carrier-protein]:UDP-N-acetyl-glucosamine 3-O-(3-hydroxytetradecanoyl)transferase | UDP-N-acetylglucosamine + H+ + HMA => UDP-3-O-(beta-hydroxymyristoyl)-N-acetylglucosamine + ACP | cytosol | 2.3.1.129 | YH65_RS04490 | -
UDP-3-O-[(3R)-3-hydroxymyristoyl]-N-acetylglucosamine amidohydrolase | H2O + UDP-3-O-(beta-hydroxymyristoyl)-N-acetylglucosamine <=> Acetate + UDP-3-O-(beta-hydroxymyristoyl)-D-glucosamine | cytosol | 3.5.1.108 | YH65_RS02120 | -
(3R)-3-hydroxymyristoyl-[acyl-carrier protein]:UDP-3-O-[(3R)-3-hydroxymyristoyl]-alpha-D-glucosamine N-acetyltransferase | UDP-3-O-(beta-hydroxymyristoyl)-D-glucosamine + HMA => UDP-2,3-bis(3-hydroxytetradecanoyl)glucosamine + ACP | cytosol | 2.3.1.191 | YH65_RS02965 | -
UDP-2,3-bis(3-hydroxytetradecanoyl)glucosamine:2,3-bis-(3-hydroxytetradecanoyl)-alpha-D-glucosaminyl-1-phosphate 2,3-bis(3-hydroxytetradecanoyl)-glucosaminyltransferase | UDP-2,3-bis(3-hydroxytetradecanoyl)glucosamine + Lipid X <=> UDP + Lipid A disaccharide | cytosol | 2.4.1.182 | YH65_RS04505 | -
ATP:2,3,2',3'-tetrakis(3-hydroxytetradecanoyl)-D-glucosaminyl-beta-D-1,6-glucosaminyl-alpha-phosphate 4-O'-phosphotransferase | ATP + Lipid A disaccharide <=> ADP + H+ + Lipid IV(A) | cytosol | 2.7.1.130 | YH65_RS03680 | -
UDP-2,3-bis[(3R)-3-hydroxymyristoyl]-alpha-D-glucosamine 2,3-bis[(3R)-3-hydroxymyristoyl]-beta-D-glucosaminyl 1-phosphate phosphohydrolase | H2O + UDP-2,3-bis(3-hydroxytetradecanoyl)glucosamine => 2 H+ + UMP + Lipid X | cytosol | 3.6.1.54 | - | -
D-glycero-beta-D-manno-heptose-7-phosphate aldose-ketose-isomerase | Sedoheptulose7-phosphate => D-Glycero-D-manno-heptose7-phosphate | cytosol | 5.3.1.28 | - | -
ATP:D-glycero-beta-D-manno-heptose 7-phosphate 1-phosphotransferase | ATP + D-Glycero-D-manno-heptose7-phosphate => ADP + H+ + D-Glycero-D-manno-heptose1-7-bisphosphate | cytosol | 2.7.1.167 | - | -
D-glycero-beta-D-manno-heptose 1,7-bisphosphate 7-phosphohydrolase | H2O + D-Glycero-D-manno-heptose1-7-bisphosphate => Phosphate + D-Glycero-D-manno-heptose1-phosphate | cytosol | 3.1.3.82 | YH65_RS02285 | -
ATP:D-glycero-beta-D-manno-heptose 1-phosphate adenylyltransferase | ATP + D-Glycero-D-manno-heptose1-phosphate => PPi + ADP-D-glycero-D-manno-heptose | cytosol | 2.7.7.70 | - | -
ADP-D-glycero-D-manno-heptose 6-epimerase | ADP-D-glycero-D-manno-heptose <=> ADP-L-glycero-D-manno-heptose | cytosol | 5.1.3.20 | YH65_RS02280 | -

Subsystem: Lipopolysaccharide biosynthesis